Transport in Blautia producta 2 (metagenomic species pangenome msp_0113)
Subsystem of Gut microbiome atlas model msp_0113, a genome-scale metabolic model of Blautia producta 2 (metagenomic species pangenome msp_0113). It holds 161 reactions.
The model file names no subsystems; reactions are grouped by the subsystem or pathway that their identifiers have in BiGG, VMH, KEGG or MetaCyc, so a group may be only a fragment of its pathway.

- Cl- [boundary] <=> Cl- [cytosol]. t_Cl, no gene assigned.
- Sulfate [boundary] <=> Sulfate [cytosol]. t_Sulfate, no gene assigned.
- Cu2+ [boundary] <=> Cu2+ [cytosol]. t_Cu2+, no gene assigned.
- Mg [boundary] <=> Mg [cytosol]. t_Mg, no gene assigned.
- Ca2+ [boundary] <=> Ca2+ [cytosol]. t_Ca2+, no gene assigned.
- NH3 [boundary] <=> NH3 [cytosol]. t_NH3, no gene assigned.
- H2O [boundary] <=> H2O [cytosol]. t_H2O, no gene assigned.
- Biomass [boundary] <=> Biomass [cytosol]. t_Biomass, no gene assigned.
- Butyrate [boundary] <=> Butyrate [cytosol]. t_Butyrate, no gene assigned.
- D-Lactate [boundary] <=> D-Lactate [cytosol]. t_D-Lactate, no gene assigned.
- Ethanol [boundary] <=> Ethanol [cytosol]. t_Ethanol, no gene assigned.
- Formate [boundary] <=> Formate [cytosol]. t_Formate, no gene assigned.
- H2 [boundary] <=> H2 [cytosol]. t_H2, no gene assigned.
- L-Lactate [boundary] <=> L-Lactate [cytosol]. t_L-Lactate, no gene assigned.
- Nitrite [boundary] <=> Nitrite [cytosol]. t_Nitrite, no gene assigned.
- Phosphate [boundary] <=> Phosphate [cytosol]. t_Phosphate, no gene assigned.
- Propionate [boundary] <=> Propionate [cytosol]. t_Propionate, no gene assigned.
- O2 [boundary] <=> O2 [cytosol]. t_O2, no gene assigned.
- D-Glucose [boundary] <=> D-Glucose [cytosol]. t_D-Glucose, no gene assigned.
- CO2 [boundary] <=> CO2 [cytosol]. t_CO2, no gene assigned.
- Acetate [boundary] <=> Acetate [cytosol]. t_Acetate, no gene assigned.
- Succinate [boundary] <=> Succinate [cytosol]. t_Succinate, no gene assigned.
- H2S [boundary] <=> H2S [cytosol]. t_H2S, no gene assigned.
- Fe2+ [boundary] <=> Fe2+ [cytosol]. t_Fe2, no gene assigned.
- fe3 [boundary] <=> fe3 [cytosol]. t_fe3, no gene assigned.
- Acetaldehyde [boundary] <=> Acetaldehyde [cytosol]. t_Acetaldehyde, no gene assigned.
- Adenosine [boundary] <=> Adenosine [cytosol]. t_Adenosine, no gene assigned.
- AMP [boundary] <=> AMP [cytosol]. t_AMP, no gene assigned.
- Amylotriose [boundary] <=> Amylotriose [cytosol]. t_Amylotriose, no gene assigned.
- BIOT [boundary] <=> BIOT [cytosol]. t_BIOT, no gene assigned.
- Choline [boundary] <=> Choline [cytosol]. t_Choline, no gene assigned.
- Cytidine [boundary] <=> Cytidine [cytosol]. t_Cytidine, no gene assigned.
- D-Alanine [boundary] <=> D-Alanine [cytosol]. t_DAlanine, no gene assigned.
- Deoxyadenosine [boundary] <=> Deoxyadenosine [cytosol]. t_Deoxyadenosine, no gene assigned.
- Deoxycytidine [boundary] <=> Deoxycytidine [cytosol]. t_Deoxycytidine, no gene assigned.
- Deoxyguanosine [boundary] <=> Deoxyguanosine [cytosol]. t_Deoxyguanosine, no gene assigned.
- Deoxyinosine [boundary] <=> Deoxyinosine [cytosol]. t_Deoxyinosine, no gene assigned.
- Deoxyuridine [boundary] <=> Deoxyuridine [cytosol]. t_Deoxyuridine, no gene assigned.
- D-Ribose [boundary] <=> D-Ribose [cytosol]. t_DRibose, no gene assigned.
- Glycerol [boundary] <=> Glycerol [cytosol]. t_Glycerol, no gene assigned.
- GSH [boundary] <=> GSH [cytosol]. t_GSH, no gene assigned.
- Guanine [boundary] <=> Guanine [cytosol]. t_Guanine, no gene assigned.
- H2S2O3 [boundary] <=> H2S2O3 [cytosol]. t_H2S2O3, no gene assigned.
- Heme [boundary] <=> Heme [cytosol]. t_Heme, no gene assigned.
- Homocysteine [boundary] <=> Homocysteine [cytosol]. t_Homocysteine, no gene assigned.
- HYXN [boundary] <=> HYXN [cytosol]. t_HYXN, no gene assigned.
- Inosine [boundary] <=> Inosine [cytosol]. t_Inosine, no gene assigned.
- LACT [boundary] <=> LACT [cytosol]. t_LACT, no gene assigned.
- L-Alanine [boundary] <=> L-Alanine [cytosol]. t_LAlanine, no gene assigned.
- L-Arabinose [boundary] <=> L-Arabinose [cytosol]. t_LArabinose, no gene assigned.
- L-Arginine [boundary] <=> L-Arginine [cytosol]. t_LArginine, no gene assigned.
- L-Asparagine [boundary] <=> L-Asparagine [cytosol]. t_LAsparagine, no gene assigned.
- L-Aspartate [boundary] <=> L-Aspartate [cytosol]. t_LAspartate, no gene assigned.
- L-Cysteine [boundary] <=> L-Cysteine [cytosol]. t_LCysteine, no gene assigned.
- L-Glutamate [boundary] <=> L-Glutamate [cytosol]. t_LGlutamate, no gene assigned.
- L-Glutamine [boundary] <=> L-Glutamine [cytosol]. t_LGlutamine, no gene assigned.
- L-Histidine [boundary] <=> L-Histidine [cytosol]. t_LHistidine, no gene assigned.
- L-Inositol [boundary] <=> L-Inositol [cytosol]. t_LInositol, no gene assigned.
- L-Isoleucine [boundary] <=> L-Isoleucine [cytosol]. t_LIsoleucine, no gene assigned.
- L-Leucine [boundary] <=> L-Leucine [cytosol]. t_LLeucine, no gene assigned.
- L-Lysine [boundary] <=> L-Lysine [cytosol]. t_LLysine, no gene assigned.
- L-Methionine [boundary] <=> L-Methionine [cytosol]. t_LMethionine, no gene assigned.
- L-Phenylalanine [boundary] <=> L-Phenylalanine [cytosol]. t_LPhenylalanine, no gene assigned.
- L-Threonine [boundary] <=> L-Threonine [cytosol]. t_LThreonine, no gene assigned.
- L-Tryptophan [boundary] <=> L-Tryptophan [cytosol]. t_LTryptophan, no gene assigned.
- L-Tyrosine [boundary] <=> L-Tyrosine [cytosol]. t_LTyrosine, no gene assigned.
- L-Valine [boundary] <=> L-Valine [cytosol]. t_LValine, no gene assigned.
- Maltose [boundary] <=> Maltose [cytosol]. t_Maltose, no gene assigned.
- Niacin [boundary] <=> Niacin [cytosol]. t_Niacin, no gene assigned.
- Ornithine [boundary] <=> Ornithine [cytosol]. t_Ornithine, no gene assigned.
- PPi [boundary] <=> PPi [cytosol]. t_PPi, no gene assigned.
- Pyridoxol [boundary] <=> Pyridoxol [cytosol]. t_Pyridoxol, no gene assigned.
- XAN [boundary] <=> XAN [cytosol]. t_XAN, no gene assigned.
- 1,3-Propanediol [boundary] <=> 1,3-Propanediol [cytosol]. t_1,3Propanediol, no gene assigned.
- 5'-Deoxyadenosine [boundary] <=> 5'-Deoxyadenosine [cytosol]. t_5Deoxyadenosine, no gene assigned.
- Acetoacetate [boundary] <=> Acetoacetate [cytosol]. t_Acetoacetate, no gene assigned.
- Calomide [boundary] <=> Calomide [cytosol]. t_Calomide, no gene assigned.
- Cbl [boundary] <=> Cbl [cytosol]. t_Cbl, no gene assigned.
- Citrate [boundary] <=> Citrate [cytosol]. t_Citrate, no gene assigned.
- Cys-Gly [boundary] <=> Cys-Gly [cytosol]. t_CysGly, no gene assigned.
- Dulcose [boundary] <=> Dulcose [cytosol]. t_Dulcose, no gene assigned.
- Glycine [boundary] <=> Glycine [cytosol]. t_Glycine, no gene assigned.
- Glycolaldehyde [boundary] <=> Glycolaldehyde [cytosol]. t_Glycolaldehyde, no gene assigned.
- L-Proline [boundary] <=> L-Proline [cytosol]. t_LProline, no gene assigned.
- Maltohexaose [boundary] <=> Maltohexaose [cytosol]. t_Maltohexaose, no gene assigned.
- Methanol [boundary] <=> Methanol [cytosol]. t_Methanol, no gene assigned.
- N-Acetyl-D-glucosamine [boundary] <=> N-Acetyl-D-glucosamine [cytosol]. t_NAcetylDglucosamine, no gene assigned.
- Putrescine [boundary] <=> Putrescine [cytosol]. t_Putrescine, no gene assigned.
- Pyridoxal [boundary] <=> Pyridoxal [cytosol]. t_Pyridoxal, no gene assigned.
- Riboflavin [boundary] <=> Riboflavin [cytosol]. t_Riboflavin, no gene assigned.
- Sorbitol [boundary] <=> Sorbitol [cytosol]. t_Sorbitol, no gene assigned.
- Spermidine [boundary] <=> Spermidine [cytosol]. t_Spermidine, no gene assigned.
- Sucrose [boundary] <=> Sucrose [cytosol]. t_Sucrose, no gene assigned.
- Thiamin [boundary] <=> Thiamin [cytosol]. t_Thiamin, no gene assigned.
- Thyminose [boundary] <=> Thyminose [cytosol]. t_Thyminose, no gene assigned.
- TRHL [boundary] <=> TRHL [cytosol]. t_TRHL, no gene assigned.
- Uracil [boundary] <=> Uracil [cytosol]. t_Uracil, no gene assigned.
- Uridine [boundary] <=> Uridine [cytosol]. t_Uridine, no gene assigned.
- Mn2+ [boundary] <=> Mn2+ [cytosol]. t_Mn2+, no gene assigned.
- Formaldehyde [boundary] <=> Formaldehyde [cytosol]. t_Formaldehyde, no gene assigned.
- Fumarate [boundary] <=> Fumarate [cytosol]. t_Fumarate, no gene assigned.
- Oxidized glutathione [boundary] <=> Oxidized glutathione [cytosol]. t_Oxidized glutathione, no gene assigned.
- Adenine [boundary] <=> Adenine [cytosol]. t_Adenine, no gene assigned.
- Nicotinamide [boundary] <=> Nicotinamide [cytosol]. t_Nicotinamide, no gene assigned.
- 4-Hydroxybenzoate [boundary] <=> 4-Hydroxybenzoate [cytosol]. t_4-Hydroxybenzoate, no gene assigned.
- Co2+ [boundary] <=> Co2+ [cytosol]. t_Co2+, no gene assigned.
- D-Arabinose [boundary] <=> D-Arabinose [cytosol]. t_D-Arabinose, no gene assigned.
- D-Glutamate [boundary] <=> D-Glutamate [cytosol]. t_D-Glutamate, no gene assigned.
- Nitrate [boundary] <=> Nitrate [cytosol]. t_Nitrate, no gene assigned.
- Chorismate [boundary] <=> Chorismate [cytosol]. t_Chorismate, no gene assigned.
- Folate [boundary] <=> Folate [cytosol]. t_Folate, no gene assigned.
- N-Acetyl-D-mannosamine [boundary] <=> N-Acetyl-D-mannosamine [cytosol]. t_N-Acetyl-D-mannosamine, no gene assigned.
- Siroheme [boundary] <=> Siroheme [cytosol]. t_Siroheme, no gene assigned.
- Selenate [boundary] <=> Selenate [cytosol]. t_Selenate, no gene assigned.
- Menaquinone 7 [boundary] <=> Menaquinone 7 [cytosol]. t_Menaquinone 7, no gene assigned.
- NADH [cytosol] + 5 H+ [cytosol] + Menaquinone 7 [cytosol] => NAD [cytosol] + mql7 [cytosol] + 4 H+ [extracellularC]. NADH dehydrogenase (menaquinone-7 & 4 protons) (EC 1.6.5.3), no gene assigned.
- NADH [cytosol] + 3 H+ [cytosol] + Menaquinone 7 [cytosol] => NAD [cytosol] + mql7 [cytosol] + 2 H+ [extracellularC]. NADH dehydrogenase (Menaquinone 7 & 2 protons), no gene assigned.
- 2-Demethylmenaquinone 8 [boundary] <=> 2-Demethylmenaquinone 8 [cytosol]. t_2-Demethylmenaquinone 8, no gene assigned.
- NADH [cytosol] + 2-Demethylmenaquinone 8 [cytosol] + H+ [extracellularC] => NAD [cytosol] + 2-Demethylmenaquinol 8 [cytosol]. NADH dehydrogenase (demethylmenaquinone-8 & 3 protons) (periplasm) (EC 1.6.5.3), no gene assigned.
- NADH [cytosol] + 3.8 H+ [cytosol] + 2-Demethylmenaquinone 8 [cytosol] => NAD [cytosol] + 2-Demethylmenaquinol 8 [cytosol] + 2.8 H+ [extracellularC]. NADH dehydrogenase (demethylmenaquinone-8 & 2.8 protons) (EC 1.6.5.3), no gene assigned.
- Menaquinone 8 [boundary] <=> Menaquinone 8 [cytosol]. t_Menaquinone 8, no gene assigned.
- NADH [cytosol] + 4 H+ [cytosol] + Menaquinone 8 [cytosol] => NAD [cytosol] + Menaquinol 8 [cytosol] + 3 H+ [extracellularC]. NADH dehydrogenase (menaquinone-8 & 3 protons) (periplasm) (EC 1.6.5.3), no gene assigned.
- NADH [cytosol] + 3 H+ [cytosol] + Menaquinone 8 [cytosol] => NAD [cytosol] + Menaquinol 8 [cytosol] + 2 H+ [extracellularC]. NADH dehydrogenase (menaquinone-8 & 2 protons) (EC 1.6.5.3), no gene assigned.
- Ubiquinone-8 [boundary] <=> Ubiquinone-8 [cytosol]. t_Ubiquinone-8, no gene assigned.
- 2-Oxobutyrate [boundary] <=> 2-Oxobutyrate [cytosol]. t_2-Oxobutyrate, no gene assigned.
- 3MOP [boundary] <=> 3MOP [cytosol]. t_3MOP, no gene assigned.
- ABEE [boundary] <=> ABEE [cytosol]. t_ABEE, no gene assigned.
- Neu5Ac [boundary] <=> Neu5Ac [cytosol]. t_Neu5Ac, no gene assigned.
- Glycerol-3-phosphate [boundary] <=> Glycerol-3-phosphate [cytosol]. t_Glycerol-3-phosphate, no gene assigned.
- H+ [boundary] <=> H+ [cytosol]. t_H+, no gene assigned.
- indol [boundary] <=> indol [cytosol]. t_indol, no gene assigned.
- Nicotinamide ribonucleotide [boundary] <=> Nicotinamide ribonucleotide [cytosol]. t_Nicotinamide ribonucleotide, no gene assigned.
- PAN [boundary] <=> PAN [cytosol]. t_PAN, no gene assigned.
- Pyridoxal phosphate [boundary] <=> Pyridoxal phosphate [cytosol]. t_Pyridoxal phosphate, no gene assigned.
- Zn2+ [boundary] <=> Zn2+ [cytosol]. t_Zn2+, no gene assigned.
- 1,2-Diacyl-sn-glycerol dioctadecanoyl [boundary] <=> 1,2-Diacyl-sn-glycerol dioctadecanoyl [cytosol]. t_1,2-Diacyl-sn-glycerol dioctadecanoyl, no gene assigned.
- meso-2,6-Diaminopimelate [boundary] <=> meso-2,6-Diaminopimelate [cytosol]. t_meso-2,6-Diaminopimelate, no gene assigned.
- L-Serine [boundary] <=> L-Serine [cytosol]. t_L-Serine, no gene assigned.
- D-Fructose [boundary] <=> D-Fructose [cytosol]. t_D-Fructose, no gene assigned.
- D-Mannose [boundary] <=> D-Mannose [cytosol]. t_D-Mannose, no gene assigned.
- Oxalate [boundary] <=> Oxalate [cytosol]. t_Oxalate, no gene assigned.
- L-Rhamnose [boundary] <=> L-Rhamnose [cytosol]. t_L-Rhamnose, no gene assigned.
- beta D-Galactose [boundary] <=> beta D-Galactose [cytosol]. t_beta D-Galactose, no gene assigned.
- L-Fucose [boundary] <=> L-Fucose [cytosol]. t_L-Fucose, no gene assigned.
- Arabinan [boundary] <=> Arabinan [cytosol]. t_Arabinan, no gene assigned.
- Starch [boundary] <=> Starch [cytosol]. t_Starch, no gene assigned.
- octanoate [boundary] <=> octanoate [cytosol]. t_octanoate, no gene assigned.
- Melibiose [boundary] <=> Melibiose [cytosol]. t_Melibiose, no gene assigned.
- Linolenate [boundary] <=> Linolenate [cytosol]. t_Linolenate, no gene assigned.
- Amylose [boundary] <=> Amylose [cytosol]. t_Amylose, no gene assigned.
- Linoleate [boundary] <=> Linoleate [cytosol]. t_Linoleate, no gene assigned.
- Melitose [boundary] <=> Melitose [cytosol]. t_Raffinose_Melitose, no gene assigned.
- Isovaleric acid [boundary] <=> Isovaleric acid [cytosol]. t_Isovaleric_acid, no gene assigned.
- H2O2 [boundary] <=> H2O2 [cytosol]. t_H2O2, no gene assigned.
- NO [boundary] <=> NO [cytosol]. t_Nitric_oxide, no gene assigned.
- NADH [cytosol] + 4 H+ [cytosol] + Ubiquinone-8 [cytosol] => NAD [cytosol] + Ubiquinol-8 [cytosol] + 3 H+ [extracellularC]. NADH dehydrogenase (ubiquinone-8 & 3 protons) (periplasm) (EC 1.6.5.3), no gene assigned.
- QH2 [cytosol] => Q [cytosol] + 2 H+ [extracellularC]. NADH:ubiquinone oxidoreductase (EC 1.6.5.3, 1.6.99.3), no gene assigned.
- NADH [cytosol] + 5 H+ [cytosol] + Ubiquinone-8 [cytosol] => NAD [cytosol] + Ubiquinol-8 [cytosol] + 4 H+ [extracellularC]. NADH dehydrogenase (ubiquinone-8 & 4 protons) (EC 1.6.5.3), no gene assigned.
- NADH [cytosol] + 5 H+ [cytosol] + methylmenaquinone 7 [cytosol] => NAD [cytosol] + methymenaquinol 7 [cytosol] + 4 H+ [extracellularC]. NADH dehydrogenase (methylmenaquinone-7 & 4 protons) (EC 1.6.5.3), no gene assigned.
- NADH [cytosol] + 4.5 H+ [cytosol] + Ubiquinone-8 [cytosol] => NAD [cytosol] + Ubiquinol-8 [cytosol] + 3.5 H+ [extracellularC]. NADH dehydrogenase (ubiquinone-8 & 3.5 protons) (EC 1.6.5.3), no gene assigned.
- Sulfite [boundary] <=> Sulfite [cytosol]. t_Sulfite, no gene assigned.